NT5014 (franciscozorrilla/melanie_screen_GEMs): Membrane Metabolism
Organism: an organism or community that the file does not name
9 reactions.
The model file names no subsystems; reactions are grouped by the subsystem or pathway that their identifiers have in BiGG, VMH, KEGG or MetaCyc, so a group may be only a fragment of its pathway.

- 3 H+ + (S)-Methylmalonyl-CoA + 2 Nicotinamide adenine dinucleotide phosphate - reduced + Arachidic acid -> CO2 + Coenzyme A + H2O + 2 Nicotinamide adenine dinucleotide phosphate + Methyl behenic acid in the cytosol. FASm220, no gene assigned.
- 3 H+ + (S)-Methylmalonyl-CoA + 2 Nicotinamide adenine dinucleotide phosphate - reduced + Methyl behenic acid -> CO2 + Coenzyme A + H2O + 2 Nicotinamide adenine dinucleotide phosphate + Dimethyl lignoceric acid in the cytosol. FASm240, no gene assigned.
- 3 H+ + (S)-Methylmalonyl-CoA + 2 Nicotinamide adenine dinucleotide phosphate - reduced + Dimethyl lignoceric acid -> CO2 + Coenzyme A + H2O + 2 Nicotinamide adenine dinucleotide phosphate + Tri-methyl hexacosanoate in the cytosol. FASm260, no gene assigned.
- 3 H+ + (S)-Methylmalonyl-CoA + 2 Nicotinamide adenine dinucleotide phosphate - reduced + Tri-methyl hexacosanoate -> CO2 + Coenzyme A + H2O + 2 Nicotinamide adenine dinucleotide phosphate + Tetra-methyl octacosanoate in the cytosol. FASm280, no gene assigned.
- 2 H+ + 2 Tetra-methyl octacosanoate + Phthiocerol A -> 2 H2O + Phthiocerol dimycocerosate A (Mtb) in the cytosol. PDIMAS, no gene assigned.
- 14 H+ + 2 Malonyl-CoA + 2 (S)-Methylmalonyl-CoA + 10 Nicotinamide adenine dinucleotide phosphate - reduced + Eicosanoyl-ACP (n-C20:0) -> 2 CO2 + 4 Coenzyme A + 5 H2O + 10 Nicotinamide adenine dinucleotide phosphate + Phthiocerol precursor bound ACP in the cytosol. PREPTHS, no gene assigned.
- H2O + Phthiocerol precursor bound ACP -> Acyl carrier protein + H+ + Phthiocerol precursor in the cytosol. PREPHACPH, no gene assigned.
- H+ + Phthiocerol precursor -> CO2 + Phthiodolone in the cytosol. PHTHDLS, no gene assigned.
- S-Adenosyl-L-methionine + Nicotinamide adenine dinucleotide phosphate - reduced + Phthiodolone -> S-Adenosyl-L-homocysteine + Nicotinamide adenine dinucleotide phosphate + Phthiocerol A in the cytosol. PHTHS, no gene assigned.